One subsystem of KBase model GCF_000092425.1, a genome-scale metabolic model of Truepera radiovictrix DSM 17093: 3 reactions and 4 genes.
The model file names no subsystems; reactions are grouped by the subsystem or pathway that their identifiers have in BiGG, VMH, KEGG or MetaCyc, so a group may be only a fragment of its pathway.

reaction | equation | compartment | EC | gene rule | PMID
ATP:D-fructose-6-phosphate 1-phosphotransferase | ATP + D-fructose-6-phosphate <=> ADP + H+ + D-fructose-1,6-bisphosphate | cytosol | 2.7.1.11 | TRAD_RS09720 | -
D-Fructose-1,6-bisphosphate 1-phosphohydrolase | H2O + D-fructose-1,6-bisphosphate => Phosphate + D-fructose-6-phosphate | cytosol | 3.1.3.11 | TRAD_RS12935 | -
D-fructose-1,6-bisphosphate D-glyceraldehyde-3-phosphate-lyase (glycerone-phosphate-forming) | D-fructose-1,6-bisphosphate <=> Glycerone-phosphate + Glyceraldehyde3-phosphate | cytosol | 4.1.2.13 | TRAD_RS06085 and TRAD_RS06355 | -

Subsystem: Methane metabolism